AGORA2 Clostridium sp MSTE9: Glycine, serine, alanine, and threonine metabolism
Organism: Clostridium sp MSTE9
11 reactions and 26 genes.

1. aspartate kinase, irreversible
   L-aspartate + ATP -> 4-Phospho-L-aspartate + ADP  (cytosol)
   Genes: HMPREF1141_RS10745 or HMPREF1141_RS00720

2. aspartate-semialdehyde dehydrogenase, EC 1.2.1.11
   L-Aspartate 4-semialdehyde + NADP+ + phosphate <-> 4-Phospho-L-aspartate + H+ + NADPH  (cytosol)
   Genes: HMPREF1141_RS10760

3. Glycine Hydroxymethyltransferase, Reversible, EC 2.1.2.1
   L-serine + 5,6,7,8-Tetrahydrofolate <-> Glycine + H2O + 5,10-Methylenetetrahydrofolate  (cytosol)
   Genes: HMPREF1141_RS14630 or HMPREF1141_RS03900

4. homoserine dehydrogenase (NADH), EC 1.1.1.3
   L-homoserine + NAD+ <-> L-Aspartate 4-semialdehyde + H+ + NADH  (cytosol)
   Genes: HMPREF1141_RS00730 or HMPREF1141_RS08645

5. homoserine dehydrogenase (NADPH), EC 1.1.1.3
   L-homoserine + NADP+ <-> L-Aspartate 4-semialdehyde + H+ + NADPH  (cytosol)
   Genes: HMPREF1141_RS00730 or HMPREF1141_RS08645

6. homoserine kinase, EC 2.7.1.39
   ATP + L-homoserine -> ADP + H+ + O-phosphonato-L-homoserine(2-)  (cytosol)
   Genes: HMPREF1141_RS00725

7. Threonine Synthase, EC 4.2.3.1
   H2O + O-phosphonato-L-homoserine(2-) -> phosphate + L-threonine  (cytosol)
   Genes: HMPREF1141_RS10930

8. Threonine aldolase
   L-threonine -> Acetaldehyde + Glycine  (cytosol)
   Genes: HMPREF1141_RS05110

9. L-Threonine Deaminase, EC 4.3.1.19
   L-threonine -> 2-Oxobutanoate + Ammonium  (cytosol)
   Genes: HMPREF1141_RS14400 or HMPREF1141_RS14940

10. 3-Phospho-D-glycerateNAD+ 2-oxidoreductase, EC 1.1.1.95
   3-Phospho-D-glycerate + NAD+ <-> 3-phosphonatooxypyruvate(3-) + H+ + NADH  (cytosol)
   Genes: HMPREF1141_RS03055 or HMPREF1141_RS14730 or HMPREF1141_RS06780 or HMPREF1141_RS04755 or HMPREF1141_RS05400 or HMPREF1141_RS06670 or HMPREF1141_RS11760 or HMPREF1141_RS04570 or HMPREF1141_RS14890 or HMPREF1141_RS06115 or HMPREF1141_RS08640 or HMPREF1141_RS07655 or HMPREF1141_RS13495

11. Phosphoserine Transaminase, EC 2.6.1.52
   3-phosphonatooxypyruvate(3-) + L-glutamate -> 2-Oxoglutarate + O-Phospho-L-serine  (cytosol)
   Genes: HMPREF1141_RS08635